A KEGG organism pathway
Organism: Gordonia alkanivorans (Prokaryotes > Bacteria > Actinomycetota > Gordonia) (part 9 of 9)
Genes are placed on KEGG's reference pathway by orthology. The organism may not use every step.

Further reactions:
- ITP <=> IDP. ATP + IDP <=> ADP + ITP (R00722, EC 2.7.4.6). Catalysed by nucleoside-diphosphate kinase: C5O27_13080.
- Ethanol <=> Acetaldehyde. Ethanol + NADP+ <=> Acetaldehyde + NADPH + H+ (R00746, EC 1.1.1.2). Catalysed by alcohol dehydrogenase (NADP+): C5O27_05750.
- Ethanol <=> Acetaldehyde. Ethanol + NAD+ <=> Acetaldehyde + NADH + H+ (R00754, EC 1.1.1.1). Catalysed by S-(hydroxymethyl)glutathione dehydrogenase / alcohol dehydrogenase: C5O27_11965; acetaldehyde dehydrogenase / alcohol dehydrogenase: C5O27_14205; alcohol dehydrogenase, propanol-preferring: C5O27_09865, C5O27_15920.
- Dolichyl phosphate D-mannose <=> GDP-mannose + Dolichyl phosphate. GDP-mannose + Dolichyl phosphate <=> GDP + Dolichyl phosphate D-mannose (R01009, EC 2.4.1.83). Catalysed by dolichol-phosphate mannosyltransferase: C5O27_15185.
- Butanal <=> Butanoyl-CoA. Butanal + CoA + NAD+ <=> Butanoyl-CoA + NADH + H+ (R01172, EC 1.2.1.10). Catalysed by acetaldehyde dehydrogenase / alcohol dehydrogenase: C5O27_14205; acetaldehyde dehydrogenase: C5O27_00910, C5O27_10795.
- O-Acetyl-L-homoserine <=> L-Homocysteine. O-Acetyl-L-homoserine + Hydrogen sulfide <=> L-Homocysteine + Acetate (R01287, EC 2.5.1.49). Catalysed by O-acetylhomoserine (thiol)-lyase: C5O27_19170.
- 5-Methylcytosine <=> Thymine. 5-Methylcytosine + H2O <=> Thymine + Ammonia (R01411, EC 3.5.4.1). Catalysed by cytosine/creatinine deaminase: C5O27_10550.
- Cob(I)alamin <=> Cobamide coenzyme. ATP + Cob(I)alamin <=> Triphosphate + Cobamide coenzyme (R01492, EC 2.5.1.17). Catalysed by cob(I)alamin adenosyltransferase: C5O27_18330; cob(I)alamin adenosyltransferase: cobO.
- Deoxycytidine <=> dCMP. dCMP + H2O <=> Deoxycytidine + Orthophosphate (R01664, EC 3.1.3.5). Catalysed by 5'-nucleotidase: C5O27_18825; 5'/3'-nucleotidase: C5O27_07080.
- Pyridoxal <=> Pyridoxamine. Pyridoxamine + H2O + Oxygen <=> Pyridoxal + Ammonia + Hydrogen peroxide (R01710, EC 1.4.3.5). Catalysed by pyridoxamine 5'-phosphate oxidase: pdxH.
- Pyridoxal <=> Pyridoxine. Pyridoxine + Oxygen <=> Pyridoxal + Hydrogen peroxide (R01711, EC 1.4.3.5). Catalysed by pyridoxamine 5'-phosphate oxidase: pdxH.
- (R)-S-Lactoylglutathione <=> (R)-Lactate. (R)-S-Lactoylglutathione + H2O <=> Glutathione + (R)-Lactate (R01736, EC 3.1.2.6). Catalysed by hydroxyacylglutathione hydrolase: C5O27_14340.
- O-Acetyl-L-homoserine <=> L-Homoserine. Acetyl-CoA + L-Homoserine <=> CoA + O-Acetyl-L-homoserine (R01776, EC 2.3.1.31). Catalysed by homoserine O-acetyltransferase/O-succinyltransferase: C5O27_19175.
- O-Acetyl-L-homoserine <=> L-Homocysteine. O-Acetyl-L-homoserine + Thiosulfate + Thioredoxin + H+ <=> L-Homocysteine + Sulfite + Thioredoxin disulfide + Acetate (R02026). Catalysed by cystathionine gamma-synthase: C5O27_19740; O-acetylhomoserine (thiol)-lyase: C5O27_19170.
- Imidazole-4-acetaldehyde <=> Imidazole-4-acetate. Imidazole-4-acetaldehyde + NAD+ + H2O <=> Imidazole-4-acetate + NADH + H+ (R04065, EC 1.2.1.3). Catalysed by aldehyde dehydrogenase (NAD+): C5O27_00625, C5O27_01825, C5O27_01930, C5O27_07060, C5O27_07415, C5O27_08705, C5O27_19820.
- N-Methylhistamine <=> Methylimidazole acetaldehyde. N-Methylhistamine + H2O + Oxygen <=> Methylimidazole acetaldehyde + Ammonia + Hydrogen peroxide (R04674, EC 1.4.3.4). Catalysed by monoamine oxidase: C5O27_18015.
- Nicotinamide-beta-riboside <=> Nicotinamide. Nicotinamide-beta-riboside + Orthophosphate <=> Nicotinamide + alpha-D-Ribose 1-phosphate (R02294, EC 2.4.2.1). Catalysed by purine-nucleoside phosphorylase: C5O27_19020.
- Nicotinamide-beta-riboside <=> Nicotinamide D-ribonucleotide. Nicotinamide D-ribonucleotide + H2O <=> Nicotinamide-beta-riboside + Orthophosphate (R02323, EC 3.1.3.5). Catalysed by 5'-nucleotidase: C5O27_18825; 5'/3'-nucleotidase: C5O27_07080.
- Nicotinamide D-ribonucleotide <=> NAD+. NAD+ + H2O <=> AMP + Nicotinamide D-ribonucleotide (R00103, EC 3.6.1.22, 3.6.1.9). Catalysed by NAD+ diphosphatase: C5O27_10015; nucleoside triphosphate diphosphatase: C5O27_20055.
- Nicotinamide D-ribonucleotide <=> NAD+. ATP + Nicotinamide D-ribonucleotide <=> Diphosphate + NAD+ (R00137, EC 2.7.7.18). Catalysed by nicotinate-nucleotide adenylyltransferase: C5O27_11540.
- Nicotinamide D-ribonucleotide <=> Nicotinate D-ribonucleotide. Nicotinamide D-ribonucleotide + H2O <=> Nicotinate D-ribonucleotide + Ammonia (R02322, EC 3.5.1.42). Catalysed by nicotinamide-nucleotide amidase: C5O27_15005.
- Deoxycytidine <=> Deoxyuridine. Deoxycytidine + H2O <=> Deoxyuridine + Ammonia (R02485, EC 3.5.4.5). Catalysed by cytidine deaminase: C5O27_19060.
- Deoxyuridine <=> dUMP. dUMP + H2O <=> Deoxyuridine + Orthophosphate (R02102, EC 3.1.3.5). Catalysed by 5'-nucleotidase: C5O27_18825; 5'/3'-nucleotidase: C5O27_07080.
- Deoxyuridine <=> Uracil. Deoxyuridine + Orthophosphate <=> Uracil + 2-Deoxy-D-ribose 1-phosphate (R02484, EC 2.4.2.4, 2.4.2.1). Catalysed by thymidine phosphorylase: C5O27_19055; purine-nucleoside phosphorylase: C5O27_19020.
- (R)-S-Lactoylglutathione <=> Methylglyoxal. (R)-S-Lactoylglutathione <=> Glutathione + Methylglyoxal (R02530, EC 4.4.1.5). Catalysed by lactoylglutathione lyase: C5O27_20175.
- beta-D-Fructose 6-phosphate <=> alpha-D-Glucose 6-phosphate. alpha-D-Glucose 6-phosphate <=> beta-D-Fructose 6-phosphate (R02740, EC 5.3.1.9). Catalysed by glucose-6-phosphate isomerase: C5O27_20970.
- 2-Deoxy-D-ribose 5-phosphate <=> D-Glyceraldehyde 3-phosphate. 2-Deoxy-D-ribose 5-phosphate <=> D-Glyceraldehyde 3-phosphate + Acetaldehyde (R01066, EC 4.1.2.4). Catalysed by deoxyribose-phosphate aldolase: C5O27_01370.
- 3-Oxoacyl-[acyl-carrier protein] <=> (3R)-3-Hydroxyacyl-[acyl-carrier protein]. (3R)-3-Hydroxyacyl-[acyl-carrier protein] + NADP+ <=> 3-Oxoacyl-[acyl-carrier protein] + NADPH + H+ (R02767, EC 1.1.1.100). Catalysed by 3-oxoacyl-[acyl-carrier protein] reductase: C5O27_05475, C5O27_06370, C5O27_08050, C5O27_08745, C5O27_19420, C5O27_20135, C5O27_20250.
- UDP-N-acetylmuramoyl-L-alanine <=> UDP-N-acetylmuramoyl-L-alanyl-D-glutamate. ATP + UDP-N-acetylmuramoyl-L-alanine + D-Glutamate <=> ADP + Orthophosphate + UDP-N-acetylmuramoyl-L-alanyl-D-glutamate (R02783, EC 6.3.2.9). Catalysed by UDP-N-acetylmuramoylalanine--D-glutamate ligase: murD (C5O27_12465).
- UDP-N-acetylmuramoyl-L-alanyl-gamma-D-glutamyl-L-lysine <=> UDPMurNAc(oyl-L-Ala-D-gamma-Glu-L-Lys-D-Ala-D-Ala). ATP + UDP-N-acetylmuramoyl-L-alanyl-gamma-D-glutamyl-L-lysine + D-Alanyl-D-alanine <=> ADP + Orthophosphate + UDPMurNAc(oyl-L-Ala-D-gamma-Glu-L-Lys-D-Ala-D-Ala) (R04573, EC 6.3.2.10). Catalysed by UDP-N-acetylmuramoyl-tripeptide--D-alanyl-D-alanine ligase: C5O27_03120.
- UDPMurNAc(oyl-L-Ala-D-gamma-Glu-L-Lys-D-Ala-D-Ala) <=> MurAc(oyl-L-Ala-D-gamma-Glu-L-Lys-D-Ala-D-Ala)-diphospho-undecaprenol. UDPMurNAc(oyl-L-Ala-D-gamma-Glu-L-Lys-D-Ala-D-Ala) + di-trans,poly-cis-Undecaprenyl phosphate <=> UMP + MurAc(oyl-L-Ala-D-gamma-Glu-L-Lys-D-Ala-D-Ala)-diphospho-undecaprenol (R05629, EC 2.7.8.13). Catalysed by phospho-N-acetylmuramoyl-pentapeptide-transferase: C5O27_12460.
- MurAc(oyl-L-Ala-D-gamma-Glu-L-Lys-D-Ala-D-Ala)-diphospho-undecaprenol <=> Undecaprenyl-diphospho-N-acetylmuramoyl-(N-acetylglucosamine)-L-alanyl-gamma-D-glutamyl-L-lysyl-D-alanyl-D-alanine. MurAc(oyl-L-Ala-D-gamma-Glu-L-Lys-D-Ala-D-Ala)-diphospho-undecaprenol + UDP-N-acetyl-alpha-D-glucosamine <=> Undecaprenyl-diphospho-N-acetylmuramoyl-(N-acetylglucosamine)-L-alanyl-gamma-D-glutamyl-L-lysyl-D-alanyl-D-alanine + UDP (R05662, EC 2.4.1.227). Catalysed by UDP-N-acetylglucosamine--N-acetylmuramyl-(pentapeptide) pyrophosphoryl-undecaprenol N-acetylglucosamine transferase: murG.
- Undecaprenyl-diphospho-N-acetylmuramoyl-(N-acetylglucosamine)-L-alanyl-gamma-D-glutamyl-L-lysyl-D-alanyl-D-alanine <=> Undecaprenyl-diphospho-N-acetylmuramoyl-(N-acetylglucosamine)-L-alanyl-D-isoglutaminyl-L-lysyl-D-alanyl-D-alanine. ATP + Undecaprenyl-diphospho-N-acetylmuramoyl-(N-acetylglucosamine)-L-alanyl-gamma-D-glutamyl-L-lysyl-D-alanyl-D-alanine + Ammonia <=> ADP + Orthophosphate + Undecaprenyl-diphospho-N-acetylmuramoyl-(N-acetylglucosamine)-L-alanyl-D-isoglutaminyl-L-lysyl-D-alanyl-D-alanine (R05030, EC 6.3.5.13). Catalysed by lipid II isoglutaminyl synthase (glutamine-hydrolysing): C5O27_02955; lipid II isoglutaminyl synthase (glutamine-hydrolysing): C5O27_02950.
- XTP <=> Xanthosine 5'-phosphate. XTP + H2O <=> Xanthosine 5'-phosphate + Diphosphate (R02720, EC 3.6.1.66). Catalysed by XTP/dITP diphosphohydrolase: rdgB.
- 5-Hydroxyindoleacetaldehyde <=> Serotonin. Serotonin + H2O + Oxygen <=> 5-Hydroxyindoleacetaldehyde + Ammonia + Hydrogen peroxide (R02908, EC 1.4.3.4). Catalysed by monoamine oxidase: C5O27_18015.
- Pantetheine <=> Pantetheine 4'-phosphate. ATP + Pantetheine <=> ADP + Pantetheine 4'-phosphate (R02971, EC 2.7.1.33). Catalysed by type I pantothenate kinase: C5O27_19615; type III pantothenate kinase: C5O27_08000.
- 3-Mercaptolactate <=> Mercaptopyruvate. 3-Mercaptolactate + NAD+ <=> Mercaptopyruvate + NADH + H+ (R03104, EC 1.1.1.27). Catalysed by L-lactate dehydrogenase: C5O27_22035.
- UDP-N-acetylmuramoyl-L-alanine <=> UDP-N-acetylmuramate. ATP + UDP-N-acetylmuramate + L-Alanine <=> ADP + Orthophosphate + UDP-N-acetylmuramoyl-L-alanine (R03193, EC 6.3.2.8). Catalysed by UDP-N-acetylmuramate--alanine ligase: C5O27_12480.
- O-Acetyl-L-homoserine <=> L-Cystathionine. O-Acetyl-L-homoserine + L-Cysteine <=> L-Cystathionine + Acetate (R03217, EC 2.5.1.48). Catalysed by cystathionine gamma-synthase: C5O27_19740.
- 4-Trimethylammoniobutanal <=> 4-Trimethylammoniobutanoate. 4-Trimethylammoniobutanal + NAD+ + H2O <=> 4-Trimethylammoniobutanoate + NADH + H+ (R03283, EC 1.2.1.3). Catalysed by aldehyde dehydrogenase (NAD+): C5O27_00625, C5O27_01825, C5O27_01930, C5O27_07060, C5O27_07415, C5O27_08705, C5O27_19820.
- 3-Hydroxyphenylacetate <=> 3,4-Dihydroxyphenylacetate. 3-Hydroxyphenylacetate + Oxygen + NADH + H+ <=> 3,4-Dihydroxyphenylacetate + NAD+ + H2O (R03299, EC 1.14.14.9). Catalysed by 4-hydroxyphenylacetate 3-monooxygenase: C5O27_20160.
- 2-Carboxy-2,5-dihydro-5-oxofuran-2-acetate <=> 2-Oxo-2,3-dihydrofuran-5-acetate. 2-Carboxy-2,5-dihydro-5-oxofuran-2-acetate <=> 2-Oxo-2,3-dihydrofuran-5-acetate + CO2 (R03470, EC 4.1.1.44). Catalysed by 4-carboxymuconolactone decarboxylase: C5O27_08690.
- 3'-AMP <=> Adenosine. 3'-AMP + H2O <=> Adenosine + Orthophosphate (R01562, EC 3.1.3.6). Catalysed by 5'/3'-nucleotidase: C5O27_07080.
- 3'-UMP <=> Uridine. 3'-UMP + H2O <=> Uridine + Orthophosphate (R01877, EC 3.1.3.6). Catalysed by 5'/3'-nucleotidase: C5O27_07080.
- Cyanate <=> Carbamate. Cyanate + H+ + HCO3- <=> CO2 + Carbamate (R03546, EC 4.2.1.104). Catalysed by cyanate lyase: cynS (C5O27_10585).
- Carbamate <=> Carbamoyl phosphate. ATP + Carbamate <=> ADP + Carbamoyl phosphate (R01395, EC 6.3.5.5). Catalysed by carbamoyl-phosphate synthase large subunit: carB; carbamoyl-phosphate synthase small subunit: C5O27_14470.
- D-Allose 6-phosphate <=> D-Allulose 6-phosphate (R09030, EC 5.3.1.6). Catalysed by ribose 5-phosphate isomerase B: C5O27_12980.
- L-Selenocysteine <=> L-Alanine + Hydrogen selenide. L-Selenocysteine + Reduced acceptor <=> Hydrogen selenide + L-Alanine + Acceptor (R03599, EC 4.4.1.16). Catalysed by cysteine desulfurase / selenocysteine lyase: C5O27_14720.
- Aminoacetone <=> Methylglyoxal. Aminoacetone + H2O + Oxygen <=> Methylglyoxal + Ammonia + Hydrogen peroxide (R02529, EC 1.4.3.4). Catalysed by monoamine oxidase: C5O27_18015.
- Phylloquinone <=> Phylloquinol. Phylloquinone + NADH + H+ <=> Phylloquinol + NAD+ (R03816, EC 1.6.5.2). Catalysed by NAD(P)H dehydrogenase (quinone): C5O27_04420; NAD(P)H dehydrogenase (quinone): C5O27_11925.
- Glutaminyl-tRNA <=> L-Glutamyl-tRNA(Gln). Glutaminyl-tRNA + L-Glutamate + Orthophosphate + ADP <=> L-Glutamyl-tRNA(Gln) + L-Glutamine + ATP + H2O (R03905, EC 6.3.5.7). Catalysed by aspartyl-tRNA(Asn)/glutamyl-tRNA(Gln) amidotransferase subunit A: C5O27_04390, C5O27_07660, C5O27_11265, C5O27_21395; aspartyl-tRNA(Asn)/glutamyl-tRNA(Gln) amidotransferase subunit B: C5O27_11300; aspartyl-tRNA(Asn)/glutamyl-tRNA(Gln) amidotransferase subunit C: C5O27_11260.
- 3'-CMP <=> Cytidine. 3'-CMP + H2O <=> Cytidine + Orthophosphate (R02370, EC 3.1.3.6). Catalysed by 5'/3'-nucleotidase: C5O27_07080.
- 3-Hydroxyisovaleryl-CoA <=> 3-Methylcrotonyl-CoA. 3-Hydroxyisovaleryl-CoA <=> 3-Methylcrotonyl-CoA + H2O (R04137, EC 4.2.1.17). Catalysed by enoyl-CoA hydratase: C5O27_00920, C5O27_07320, C5O27_11145; 3-hydroxyacyl-CoA dehydrogenase / enoyl-CoA hydratase / 3-hydroxybutyryl-CoA epimerase: C5O27_06100.
- (2S,3S)-3-Hydroxy-2-methylbutanoyl-CoA <=> 2-Methylacetoacetyl-CoA. (2S,3S)-3-Hydroxy-2-methylbutanoyl-CoA + NAD+ <=> 2-Methylacetoacetyl-CoA + NADH + H+ (R04203, EC 1.1.1.35). Catalysed by 3-hydroxyacyl-CoA dehydrogenase / enoyl-CoA hydratase / 3-hydroxybutyryl-CoA epimerase: C5O27_06100.
- (2S,3S)-3-Hydroxy-2-methylbutanoyl-CoA <=> 2-Methylbut-2-enoyl-CoA. (2S,3S)-3-Hydroxy-2-methylbutanoyl-CoA <=> 2-Methylbut-2-enoyl-CoA + H2O (R04204, EC 4.2.1.17). Catalysed by enoyl-CoA hydratase: C5O27_00920, C5O27_07320, C5O27_11145; 3-hydroxyacyl-CoA dehydrogenase / enoyl-CoA hydratase / 3-hydroxybutyryl-CoA epimerase: C5O27_06100.
- 2-Methylbut-2-enoyl-CoA <=> (S)-2-Methylbutanoyl-CoA. (S)-2-Methylbutanoyl-CoA + Acceptor <=> 2-Methylbut-2-enoyl-CoA + Reduced acceptor (R03172, EC 1.3.8.5, 1.3.8.7). Catalysed by acyl-CoA dehydrogenase: C5O27_00930, C5O27_04830, C5O27_05655, C5O27_06005, C5O27_08785, C5O27_10150, C5O27_19455, C5O27_20855, C5O27_21420; short-chain 2-methylacyl-CoA dehydrogenase: C5O27_20825.
- Phenylpropanoate <=> cis-3-(Carboxy-ethyl)-3,5-cyclo-hexadiene-1,2-diol. Phenylpropanoate + Oxygen + NADH + H+ <=> cis-3-(Carboxy-ethyl)-3,5-cyclo-hexadiene-1,2-diol + NAD+ (R06782, EC 1.14.12.19). Catalysed by 3-phenylpropionate/trans-cinnamate dioxygenase ferredoxin reductase component: C5O27_05405, C5O27_15995, C5O27_16305.
- 5-Hydroxyindoleacetaldehyde <=> 5-Hydroxyindoleacetate. 5-Hydroxyindoleacetaldehyde + NAD+ + H2O <=> 5-Hydroxyindoleacetate + H+ + NADH (R04903, EC 1.2.1.3). Catalysed by aldehyde dehydrogenase (NAD+): C5O27_00625, C5O27_01825, C5O27_01930, C5O27_07060, C5O27_07415, C5O27_08705, C5O27_19820.
- 5-Hydroxykynurenamine <=> 4,6-Dihydroxyquinoline. 5-Hydroxykynurenamine + H2O + Oxygen <=> 4,6-Dihydroxyquinoline + Ammonia + Hydrogen peroxide + H2O (R04908, EC 1.4.3.4). Catalysed by monoamine oxidase: C5O27_18015.
- L-Selenocysteine <=> L-Selenocystathionine. O-Phosphorylhomoserine + L-Selenocysteine <=> L-Selenocystathionine + Orthophosphate (R04944, EC 2.5.1.48). Catalysed by cystathionine gamma-synthase: C5O27_19740.
- L-Selenocystathionine <=> Selenohomocysteine. L-Selenocystathionine + H2O <=> Selenohomocysteine + Ammonia + Pyruvate (R04941, EC 4.4.1.13). Catalysed by cysteine-S-conjugate beta-lyase: C5O27_04990.
- Selenohomocysteine <=> L-Selenomethionine. Selenohomocysteine + 5-Methyltetrahydropteroyltri-L-glutamate <=> L-Selenomethionine + Tetrahydropteroyltri-L-glutamate (R09365, EC 2.1.1.13). Catalysed by 5-methyltetrahydrofolate--homocysteine methyltransferase: metH.
- L-Selenomethionine <=> Selenomethionyl-tRNA(Met). ATP + L-Selenomethionine + tRNA(Met) <=> AMP + Diphosphate + Selenomethionyl-tRNA(Met) (R04773, EC 6.1.1.10). Catalysed by methionyl-tRNA synthetase: C5O27_20370.
- L-Selenocysteine <=> L-Selenocystathionine. O-Succinyl-L-homoserine + L-Selenocysteine <=> L-Selenocystathionine + Succinate (R04946, EC 2.5.1.48). Catalysed by cystathionine gamma-synthase: C5O27_19740.
- Guanosine 3'-phosphate <=> Guanosine. Guanosine 3'-phosphate + H2O <=> Guanosine + Orthophosphate (R02148, EC 3.1.3.6). Catalysed by 5'/3'-nucleotidase: C5O27_07080.
- trans-3-Chloroacrylic acid <=> trans-3-Chloroallyl aldehyde. trans-3-Chloroallyl aldehyde + H2O <=> trans-3-Chloroacrylic acid + 2 H+ (R05237, EC 1.2.1.3). Catalysed by aldehyde dehydrogenase (NAD+): C5O27_00625, C5O27_01825, C5O27_01930, C5O27_07060, C5O27_07415, C5O27_08705, C5O27_19820.
- trans-3-Chloroallyl aldehyde <=> trans-3-Chloro-2-propene-1-ol. trans-3-Chloro-2-propene-1-ol + NAD+ <=> trans-3-Chloroallyl aldehyde + NADH + H+ (R05233, EC 1.1.1.1). Catalysed by S-(hydroxymethyl)glutathione dehydrogenase / alcohol dehydrogenase: C5O27_11965; acetaldehyde dehydrogenase / alcohol dehydrogenase: C5O27_14205; alcohol dehydrogenase, propanol-preferring: C5O27_09865, C5O27_15920.
- cis-3-Chloroacrylic acid <=> cis-3-Chloroallyl aldehyde. cis-3-Chloroallyl aldehyde + H2O <=> cis-3-Chloroacrylic acid + 2 H+ (R05238, EC 1.2.1.3). Catalysed by aldehyde dehydrogenase (NAD+): C5O27_00625, C5O27_01825, C5O27_01930, C5O27_07060, C5O27_07415, C5O27_08705, C5O27_19820.
- cis-3-Chloroallyl aldehyde <=> cis-3-Chloro-2-propene-1-ol. cis-3-Chloro-2-propene-1-ol + NAD+ <=> cis-3-Chloroallyl aldehyde + NADH + H+ (R05234, EC 1.1.1.1). Catalysed by S-(hydroxymethyl)glutathione dehydrogenase / alcohol dehydrogenase: C5O27_11965; acetaldehyde dehydrogenase / alcohol dehydrogenase: C5O27_14205; alcohol dehydrogenase, propanol-preferring: C5O27_09865, C5O27_15920.
- Chloroacetic acid <=> Chloroacetaldehyde. Chloroacetaldehyde + NAD+ + H2O <=> Chloroacetic acid + NADH + H+ (R05286, EC 1.2.1.3). Catalysed by aldehyde dehydrogenase (NAD+): C5O27_00625, C5O27_01825, C5O27_01930, C5O27_07060, C5O27_07415, C5O27_08705, C5O27_19820.
- Chloroacetic acid <=> Glycolate. Chloroacetic acid + H2O <=> Glycolate + Hydrochloric acid (R05287, EC 3.8.1.2). Catalysed by 2-haloacid dehalogenase: C5O27_02585.
- Adipyl-CoA <=> 5-Carboxy-2-pentenoyl-CoA. Adipyl-CoA + FAD <=> 5-Carboxy-2-pentenoyl-CoA + FADH2 (R06943, EC 1.3.99.-). Catalysed by acyl-CoA dehydrogenase: C5O27_20255.
- cis-2-Chloro-4-carboxymethylenebut-2-en-1,4-olide <=> 2-Chloromaleylacetate. cis-2-Chloro-4-carboxymethylenebut-2-en-1,4-olide + H2O <=> 2-Chloromaleylacetate (R05511, EC 3.1.1.45). Catalysed by carboxymethylenebutenolidase: C5O27_05885.
- Biuret <=> Urea-1-carboxylate. Biuret + H2O <=> Urea-1-carboxylate + Ammonia (R05563, EC 3.5.1.84). Catalysed by biuret amidohydrolase: C5O27_11845.
- Cobalt-precorrin 3 <=> Cobalt-precorrin 4. Cobalt-precorrin 3 + S-Adenosyl-L-methionine <=> Cobalt-precorrin 4 + S-Adenosyl-L-homocysteine (R05809, EC 2.1.1.131). Catalysed by precorrin-2 C20-methyltransferase / precorrin-3B C17-methyltransferase: C5O27_15150.
- 4'-Hydroxyacetophenone <=> 4-Hydroxyphenyl acetate. 4'-Hydroxyacetophenone + NADPH + H+ + Oxygen <=> 4-Hydroxyphenyl acetate + NADP+ + H2O (R06892, EC 1.14.13.84). Catalysed by 4-hydroxyacetophenone monooxygenase: C5O27_14130.
- 2-Fluorobenzoate <=> 2-Fluorocyclohexadiene-cis,cis-1,2-diol-1-carboxylate. 2-Fluorobenzoate + NADH + H+ + Oxygen <=> 2-Fluorocyclohexadiene-cis,cis-1,2-diol-1-carboxylate + NAD+ (R08100, EC 1.14.12.10). Catalysed by benzoate/toluate 1,2-dioxygenase subunit alpha: benA; benzoate/toluate 1,2-dioxygenase subunit beta: benB; benzoate/toluate 1,2-dioxygenase reductase component: C5O27_07355.
- 3-Fluorobenzoate <=> 5-Fluorocyclohexadiene-cis,cis-1,2-diol-1-carboxylate. 3-Fluorobenzoate + NADH + H+ + Oxygen <=> 5-Fluorocyclohexadiene-cis,cis-1,2-diol-1-carboxylate + NAD+ (R08109, EC 1.14.12.10). Catalysed by benzoate/toluate 1,2-dioxygenase subunit alpha: benA; benzoate/toluate 1,2-dioxygenase subunit beta: benB; benzoate/toluate 1,2-dioxygenase reductase component: C5O27_07355.
- 4-Fluorocatechol <=> 3-Fluoro-cis,cis-muconate. 4-Fluorocatechol + Oxygen <=> 3-Fluoro-cis,cis-muconate (R08115, EC 1.13.11.1). Catalysed by catechol 1,2-dioxygenase: catA.
- 4-Fluoromuconolactone <=> 2-Maleylacetate. 4-Fluoromuconolactone + H2O <=> 2-Maleylacetate + Hydrofluoric acid (R08121, EC 3.1.1.45). Catalysed by carboxymethylenebutenolidase: C5O27_05885.
- 4-Fluorobenzoate <=> 4-Fluorocyclohexadiene-cis,cis-1,2-diol-1-carboxylate. 4-Fluorobenzoate + NADH + H+ + Oxygen <=> 4-Fluorocyclohexadiene-cis,cis-1,2-diol-1-carboxylate + NAD+ (R08110, EC 1.14.12.10). Catalysed by benzoate/toluate 1,2-dioxygenase subunit alpha: benA; benzoate/toluate 1,2-dioxygenase subunit beta: benB; benzoate/toluate 1,2-dioxygenase reductase component: C5O27_07355.
- Linamarin <=> Acetone cyanohydrin. Linamarin + H2O <=> Acetone cyanohydrin + beta-D-Glucose (R10040, EC 3.2.1.21). Catalysed by beta-glucosidase: C5O27_20510.
- Propane <=> Propan-2-ol. Propane + NADH + H+ + Oxygen <=> Propan-2-ol + NAD+ + H2O (R10702, EC 1.14.13.227). Catalysed by propane 2-monooxygenase large subunit: C5O27_09765; propane 2-monooxygenase small subunit: C5O27_09755; propane monooxygenase reductase component: C5O27_09760; propane monooxygenase coupling protein: C5O27_09750.
- Propan-2-ol <=> Acetone. Propan-2-ol + NAD+ <=> Acetone + NADH + H+ (R10703, EC 1.1.1.-). Catalysed by alcohol dehydrogenase: C5O27_06390; NAD+-dependent secondary alcohol dehydrogenase Adh1: C5O27_09735.
- (S)-2-Aminobutanoate <=> 2-Oxobutanoate. (S)-2-Aminobutanoate + 2-Oxoglutarate <=> 2-Oxobutanoate + L-Glutamate (R10991, EC 2.6.1.42). Catalysed by branched-chain amino acid aminotransferase: C5O27_12200.
- Triacylated phosphatidyl-myo-inositol tetramannoside <=> Triacylated phosphatidyl-myo-inositol pentamannoside. beta-D-Mannosylphosphodecaprenol + Triacylated phosphatidyl-myo-inositol tetramannoside <=> Decaprenol phosphate + Triacylated phosphatidyl-myo-inositol pentamannoside (R11997, EC 2.4.1.-). Catalysed by alpha-1,2-mannosyltransferase: C5O27_12365.
- Bilirubin <=> Biliverdin. Bilirubin + Oxidised coenzyme F420-(gamma-Glu)n <=> Biliverdin + Reduced coenzyme F420-(gamma-Glu)n (R12481, EC 1.3.98.-). Catalysed by F420H(2)-dependent biliverdin reductase: C5O27_15125.
- Daidzin <=> Daidzein. Daidzin + H2O <=> Daidzein + beta-D-Glucose (R13051, EC 3.2.1.21). Catalysed by beta-glucosidase: C5O27_20510.
- Acyl-[acyl-carrier protein] + Malonyl-[acyl-carrier protein] <=> 3-Oxoacyl-[acyl-carrier protein] + CO2 + Acyl-carrier protein (R02768, EC 2.3.1.179). Catalysed by 3-oxoacyl-[acyl-carrier-protein] synthase II: C5O27_15730.

Other genes on the map:
- C5O27_04875: steroid delta-isomerase [K01822; EC 5.3.3.1]
- C5O27_08175: ketosteroid isomerase [K01822; EC 5.3.3.1]
- C5O27_20520: steroid delta-isomerase [K01822; EC 5.3.3.1]
- C5O27_18375: F0F1 ATP synthase subunit A [K02108]
- C5O27_18360: F0F1 ATP synthase subunit B/delta [K02109, K02113]
- C5O27_18365: F0F1 ATP synthase subunit B [K02109]
- atpE (C5O27_18370): ATP synthase F0 subunit C [K02110]
- C5O27_18355: F0F1 ATP synthase subunit alpha [K02111; EC 7.1.2.2, 7.2.2.1]
- atpD (C5O27_18345): F0F1 ATP synthase subunit beta [K02112; EC 7.1.2.2, 7.2.2.1]
- C5O27_18340: F0F1 ATP synthase subunit epsilon [K02114]
- C5O27_18350: F0F1 ATP synthase subunit gamma [K02115]
- ctaD (C5O27_11105): cytochrome c oxidase subunit I [K02274; EC 7.1.1.9]
- ctaD (C5O27_22415): cytochrome c oxidase subunit I [K02274; EC 7.1.1.9]
- C5O27_12245: cytochrome C oxidase subunit II [K02275; EC 7.1.1.9]
- C5O27_12275: heme-copper oxidase subunit III [K02276; EC 7.1.1.9]
- C5O27_12445: penicillin-binding protein 2 [K03587; EC 3.4.16.4]
- C5O27_12530: FAD-dependent oxidoreductase [K03885; EC 1.6.5.9]
- C5O27_16730: NAD(P)/FAD-dependent oxidoreductase [K03885; EC 1.6.5.9]
- C5O27_18835: FAD-dependent oxidoreductase [K03885; EC 1.6.5.9]
- C5O27_12270: cytochrome C [K03889; EC 7.1.1.8]
- C5O27_12265: menaquinol-cytochrome C reductase [K03890; EC 7.1.1.8]
- C5O27_12260: cytochrome bc complex cytochrome b subunit [K03891; EC 7.1.1.8]
- C5O27_04470: penicillin-binding protein [K05364]
- C5O27_19130: peptidase S11 [K07258; EC 3.4.16.4]
- dacB (C5O27_07915): D-alanyl-D-alanine carboxypeptidase/D-alanyl-D-alanine-endopeptidase [K07259; EC 3.4.16.4, 3.4.21.-]
- C5O27_15650: peptidase M15 [K07260; EC 3.4.17.14]
- C5O27_03565: arabinofuranosyltransferase [K13686; EC 2.4.2.46]
- C5O27_03690: hypothetical protein [K13687; EC 2.4.2.-]
- C5O27_03980: fatty acid desaturase [K22769; EC 1.14.19.-]
- C5O27_09660: acyl-CoA desaturase [K22769; EC 1.14.19.-]
- C5O27_09665: acyl-CoA desaturase [K22769; EC 1.14.19.-]
- C5O27_19965: acyl-CoA desaturase [K22769; EC 1.14.19.-]
- C5O27_03985: stearoyl-CoA 9-desaturase [K22770]
- C5O27_09650: stearoyl-CoA 9-desaturase [K22770]
- C5O27_19960: hypothetical protein [K22770]
- C5O27_12250: cytochrome c oxidase subunit 4 [K27109; EC 7.1.1.9]

This pathway is Metabolic pathways - Gordonia alkanivorans.
KEGG pathway gav01100

Modules complete in this genome:
- Valine/isoleucine biosynthesis, pyruvate => valine / 2-oxobutanoate => isoleucine (M00019)
- Serine biosynthesis, glycerate-3P => serine (M00020)
- GABA (gamma-Aminobutyrate) shunt (M00027)
- Tetrahydrofolate biosynthesis, GTP => THF (M00126)
- C10-C20 isoprenoid biosynthesis, bacteria (M00364)
- C10-C20 isoprenoid biosynthesis, archaea (M00365)
- Histidine biosynthesis, PRPP => histidine (M00026)
- Ornithine biosynthesis, glutamate => ornithine (M00028)
- De novo purine biosynthesis, PRPP + glutamine => IMP (M00048)
- Adenine ribonucleotide biosynthesis, IMP => ADP,ATP (M00049)
- Guanine ribonucleotide biosynthesis, IMP => GDP,GTP (M00050)
- Pyrimidine ribonucleotide biosynthesis, UMP => UDP/UTP,CDP/CTP (M00052)
- Ectoine biosynthesis, aspartate => ectoine (M00033)
- Deoxyribonucleotide biosynthesis, ADP/GDP/CDP/UDP => dATP/dGTP/dCTP/dUTP (M00053)
- beta-Oxidation, acyl-CoA synthesis (M00086)
- Succinate dehydrogenase, prokaryotes (M00149)
- Citrate cycle, first carbon oxidation, oxaloacetate => 2-oxoglutarate (M00010)
- Citrate cycle, second carbon oxidation, 2-oxoglutarate => oxaloacetate (M00011)
- Glyoxylate cycle (M00012)
- Glycolysis, core module involving three-carbon compounds (M00002)
- Gluconeogenesis, oxaloacetate => fructose-6P (M00003)
- Pentose phosphate pathway (Pentose phosphate cycle) (M00004)
- PRPP biosynthesis, ribose-5P => PRPP (M00005)
- Pentose phosphate pathway, oxidative phase, glucose-6P => ribulose-5P (M00006)
- Glycolysis (Embden-Meyerhof pathway), glucose => pyruvate (M00001)
- NAD biosynthesis, aspartate => quinolinate => NAD (M00115)
- Pentose phosphate pathway, non-oxidative phase, fructose-6P => ribose-5P (M00007)
- Citrate cycle (TCA cycle, Krebs cycle) (M00009)
- Proline biosynthesis, glutamate => proline (M00015)
- Lysine biosynthesis, succinyl-DAP pathway, aspartate => lysine (M00016)
- Methionine biosynthesis, aspartate => homoserine => methionine (M00017)
- Threonine biosynthesis, aspartate => homoserine => threonine (M00018)
- Coenzyme A biosynthesis, pantothenate => CoA (M00120)
- Cobalamin biosynthesis, cobyrinate a,c-diamide => cobalamin (M00122)
- Biotin biosynthesis, pimeloyl-ACP/CoA => biotin (M00123)
- C5 isoprenoid biosynthesis, non-mevalonate pathway (M00096)
- Acylglycerol degradation (M00098)
- Propanoyl-CoA metabolism, propanoyl-CoA => succinyl-CoA (M00741)
- Assimilatory sulfate reduction, sulfate => H2S (M00176)
- Cytochrome bc1 complex respiratory unit (M00151)
- Cytochrome c oxidase, prokaryotes (M00155)
- UDP-Glc biosynthesis, Glc => UDP-Glc (M00549)
- Betaine biosynthesis, choline => betaine (M00555)
- Glycine cleavage system (M00621)
- Dissimilatory nitrate reduction, nitrate => ammonia (M00530)
- Isoleucine biosynthesis, threonine => 2-oxobutanoate => isoleucine (M00570)
- F-type ATPase, prokaryotes and chloroplasts (M00157)
- Phosphate acetyltransferase-acetate kinase pathway, acetyl-CoA => acetate (M00579)
- Leucine biosynthesis, 2-oxoisovalerate => 2-oxoisocaproate (M00432)
- Fatty acid biosynthesis, initiation (M00082)
- Fatty acid biosynthesis, elongation (M00083)
- CAM (Crassulacean acid metabolism), dark (M00168)
- Pyruvate oxidation, pyruvate => acetyl-CoA (M00307)
- beta-Oxidation (M00087)
- Phosphatidylethanolamine (PE) biosynthesis, PA => PS => PE (M00093)
- Arginine biosynthesis, ornithine => arginine (M00844)
- Siroheme biosynthesis, glutamyl-tRNA => siroheme (M00846)
- dTDP-L-Rha biosynthesis, Glc-1P => dTDP-L-Rha (M00793)
- Glycogen biosynthesis, glucose-1P => glycogen/starch (M00854)
- Lipoic acid biosynthesis, plants and bacteria, octanoyl-ACP => dihydrolipoyl-E2/H (M00881)
- Pyrimidine deoxyribonucleotide biosynthesis, UDP => dTTP (M00938)
- Proline degradation, proline => glutamate (M00970)
- Proline metabolism (M00972)
- Heme biosynthesis, bacteria, glutamyl-tRNA => coproporphyrin III => heme (M00926)
- UDP-GlcNAc biosynthesis, prokaryotes, Fru-6P => UDP-GlcNAc (M00909)
- Pyridoxal phosphate biosynthesis, R5P + glyceraldehyde-3P + glutamine => pyridoxal-P (M00916)
- Thiamine salvage pathway, HMP/HET => TMP (M00899)
- UDP-MurNAc biosynthesis, Fru-6P => UDP-MurNAc (M00995)
- Galactofuranan biosynthesis, decaprenyl phosphate + UDP-GlcNAc (+ dTDP-Rha/UDP-Galf) => GL-5 (M00888)
- Mycolic acid biosynthesis, meromycolic acid + alpha-carboxyacyl-CoA + trehalose => TMM => TDM/mAGP/GMM (M00887)
- UDP-Galf biosynthesis, UDP-Glc => UDP-Galf (M01004)
- Meromycolic acid biosynthesis, initiation and elongation FAS II (KasA) (M00885)
- GDP-Man biosynthesis, Fru-6P => GDP-Man (M01000)

Related pathways:
- Glycolysis / Gluconeogenesis; Citrate cycle (TCA cycle); Pentose phosphate pathway; Pentose and glucuronate interconversions; Fructose and mannose metabolism; Galactose metabolism; Ascorbate and aldarate metabolism; Fatty acid biosynthesis; Fatty acid degradation; Cutin, suberine and wax biosynthesis; Mycolic acid biosynthesis; Steroid biosynthesis; Secondary bile acid biosynthesis; Ubiquinone and other terpenoid-quinone biosynthesis; Oxidative phosphorylation; Arginine biosynthesis; Purine metabolism; Pyrimidine metabolism; Alanine, aspartate and glutamate metabolism; Glycine, serine and threonine metabolism; Monobactam biosynthesis; Cysteine and methionine metabolism; Valine, leucine and isoleucine degradation; Valine, leucine and isoleucine biosynthesis; Lysine biosynthesis; Lysine degradation; Penicillin and cephalosporin biosynthesis; Arginine and proline metabolism; Carbapenem biosynthesis; Histidine metabolism; Tyrosine metabolism; Phenylalanine metabolism; Chlorocyclohexane and chlorobenzene degradation; Benzoate degradation; Fluorobenzoate degradation; Tryptophan metabolism; Phenylalanine, tyrosine and tryptophan biosynthesis; Novobiocin biosynthesis; beta-Alanine metabolism; Taurine and hypotaurine metabolism; Selenocompound metabolism; Cyanoamino acid metabolism; D-Amino acid metabolism; Glutathione metabolism; Starch and sucrose metabolism; Other types of O-glycan biosynthesis; Mannose type O-glycan biosynthesis; Amino sugar and nucleotide sugar metabolism; Streptomycin biosynthesis; Polyketide sugar unit biosynthesis; Acarbose and validamycin biosynthesis; Biosynthesis of various nucleotide sugars; O-Antigen repeat unit biosynthesis; Exopolysaccharide biosynthesis; Peptidoglycan biosynthesis; Teichoic acid biosynthesis; Glycerolipid metabolism; Inositol phosphate metabolism; Glycerophospholipid metabolism; Arabinogalactan biosynthesis - Mycobacterium; alpha-Linolenic acid metabolism; Sphingolipid metabolism; Pyruvate metabolism; Dioxin degradation; Xylene degradation; Toluene degradation; Chloroalkane and chloroalkene degradation; Naphthalene degradation; Aminobenzoate degradation; Glyoxylate and dicarboxylate metabolism; Propanoate metabolism; Styrene degradation; Butanoate metabolism; C5-Branched dibasic acid metabolism; One carbon pool by folate; Methane metabolism; Carbon fixation by Calvin cycle; Other carbon fixation pathways; Thiamine metabolism; Riboflavin metabolism; Vitamin B6 metabolism; Nicotinate and nicotinamide metabolism; Pantothenate and CoA biosynthesis; Biotin metabolism; Lipoic acid metabolism; Folate biosynthesis; Atrazine degradation; Porphyrin metabolism; Terpenoid backbone biosynthesis; Limonene degradation; Carotenoid biosynthesis; Pinene, camphor and geraniol degradation; Nitrogen metabolism; Sulfur metabolism; Caprolactam degradation; Degradation of flavonoids; Steroid degradation; Biosynthesis of various plant secondary metabolites; Biosynthesis of unsaturated fatty acids; Biosynthesis of siderophore group nonribosomal peptides
